Penicillin and cephalosporin biosynthesis in Ralstonia pickettii (strain 12D)
Subsystem of Path2Models BMID000000141290, a genome-scale metabolic model of Ralstonia pickettii (strain 12D). It holds 2 reactions and 4 genes.
The model assigns no subsystems; reactions are grouped by the KEGG pathway of their KEGG reaction, so a group may be only a fragment of its pathway. Arrows are two-way because the pipeline did not curate directions.

1. Penicillin amidohydrolase, EC 3.5.1.11
   H2O + penicillin <-> 6-aminopenicillanic acid zwitterion + fatty acid anion  (intracellular)
   Genes: Rpic12D_4309

2. Penicillin hydrolase, EC 3.5.2.6
   H2O + penicillin <-> penicilloic acid  (intracellular)
   Genes: Rpic12D_0118 or Rpic12D_3930 or Rpic12D_4075

Genes: Rpic12D_4309, Rpic12D_0118, Rpic12D_3930, Rpic12D_4075